Cell wall biosynthesis in Acinetobacter baumannii AB 2008 23 01 01 7
Subsystem of AGORA2 Acinetobacter baumannii AB 2008 23 01 01 7, a genome-scale metabolic model of Acinetobacter baumannii AB 2008 23 01 01 7, version 2.01. It holds 34 reactions and 19 genes.

reaction | equation | compartment | EC | gene rule | PMID
ETHAAL: Ethanolamine ammonia-lyase | Ethanolamine => Acetaldehyde + Ammonium | cytosol | 4.3.1.7 | B757_RS0109100 or B757_RS0109095 | -
G1PACT: glucosamine-1-phosphate N-acetyltransferase | Acetyl-CoA + D-Glucosamine 1-phosphate => N-Acetyl-D-glucosamine 1-phosphate + CoA + H+ | cytosol | 2.3.1.157 | 1221261.3.708_5_4.peg | -
GLNSP1: glutamine synthetase (uaaAgld) | ATP + Ammonium + Undecaprenyl-diphospho-N-acetylmuramoyl-(N-acetylglucosamine)-L-alanyl-D-glutamyl-L-lysyl-D-alanyl-D-alanine => ADP + H+ + phosphate + Undecaprenyl-diphospho-N-acetylmuramoyl-(N-acetylglucosamine)-L-alanyl-D-glutaminyl-L-lysyl-D-alanyl-D-alanine | cytosol | 6.3.1.2 | B757_RS0116765 | -
HBCD: 3-hydroxybutyryl-CoA dehydrogenase | 3-hydroxyadipyl-CoA + NAD+ => 2 H+ + NADH + 3-Oxoadipyl-CoA | cytosol | 1.1.1.157 | - | -
HDG3PACT: Hexadecanoyl(palmitoyl)-glycerol-3-phosphate O-acyltransferase | Glycerol 3-phosphate + fa6coa,Iso-C16:0 CoA Isohexadecanoyl-CoA <=> 1-hexadecanoyl-sn-glycerol 3-phosphate + CoA | cytosol | - | B757_RS0117970 | -
PGAMT: phosphoglucosamine mutase | D-Glucosamine 1-phosphate <=> D-Glucosamine 6-phosphate | cytosol | 5.4.2.10 | 1221261.3.781_3.peg | -
PGPGT: Polyglycerol-phosphate alpha-glucosyltransferase | Prenol-45n teichoic acid + 45 UDPglucose <=> 45 H+ + Prenol-45n teichoic acid-glucose substituted + 45 UDP | cytosol | - | B757_RS0116860 or B757_RS0106285 | -
SGAT: Stearoyl-glycerol-3-phosphate O-acyltransferase | Glycerol 3-phosphate + Stearoyl-CoA (n-C18:0CoA) => 1-octadecanoyl-sn-glycerol 3-phosphate + CoA | cytosol | - | B757_RS0117970 | -
TDG3PACT: Tetradecanoyl-CoA(myristoyl)-glycerol-3-phosphate O-acyltransferase | Glycerol 3-phosphate + Tetradecanoyl-CoA (n-C14:0CoA) <=> 1-tetradecanoyl-sn-glycerol 3-phosphate + CoA | cytosol | - | B757_RS0117970 | -
TDPDRE: DTDP-4-Dehydrorhamnose 3, 5-Epimerase | dTDP-4-dehydro-6-deoxy-alpha-D-glucose(2-) => dTDP-4-dehydro-6-deoxy-L-mannose(2-) | cytosol | 5.1.3.13 | - | -
TECA2S140: Myristoyl-lipoteichoic acid synthesis n=24 linked glucose substituted | Myristoyllipoteichoic acid (n=24), linked, unsubstituted + 24 UDPglucose <=> 24 H+ + Myristoyllipoteichoic acid (n=24), linked, glucose substituted + 24 UDP | cytosol | - | B757_RS0106285 or B757_RS0116860 | -
TECA2S160: Palmitoyl-lipoteichoic acid synthesis n=24 linked glucose substituted | Palmitoyllipoteichoic acid (n=24), linked, unsubstituted + 24 UDPglucose <=> 24 H+ + Palmitoyllipoteichoic acid (n=24), linked, glucose substituted + 24 UDP | cytosol | - | B757_RS0116860 or B757_RS0106285 | -
TECA2S180: Stearoyl-lipoteichoic acsd synthesis n=24 linked glucose substituted | Stearoyllipoteichoic acid (n=24), linked, unsubstituted + 24 UDPglucose <=> 24 H+ + Stearoyllipoteichoic acid (n=24), linked, glucose substituted + 24 UDP | cytosol | - | B757_RS0116860 or B757_RS0106285 | -
TECA2SAI15: Anteisopentadecanoyl-lipoteichoic acid synthesis n=24 linked glucose substituted | Anteisopentadecanoyllipoteichoic acid (n=24), linked, unsubstituted + 24 UDPglucose <=> Anteisopentadecanoyllipoteichoic acid (n=24), linked, glucose substituted + 24 H+ + 24 UDP | cytosol | - | B757_RS0116860 or B757_RS0106285 | -
TECA2SAI17: Anteisoheptadecanoyl-lipoteichoic acid synthesis n=24 linked glucose substituted | Anteisoheptadecanoyllipoteichoic acid (n=24), linked, unsubstituted + 24 UDPglucose <=> Anteisoheptadecanoyllipoteichoic acid (n=24), linked, glucose substituted + 24 H+ + 24 UDP | cytosol | - | B757_RS0116860 or B757_RS0106285 | -
TECA2SI14: Isotetradecanoyl-lipoteichoic acid synthesis n=24 linked glucose substituted | Isotetradecanoyllipoteichoic acid (n=24), linked, unsubstituted + 24 UDPglucose <=> 24 H+ + Isotetradecanoyllipoteichoic acid (n=24), linked, glucose substituted + 24 UDP | cytosol | - | B757_RS0106285 or B757_RS0116860 | -
TECA2SI15: Isopentadecanoyl-lipoteichoic acid synthesis n=24 linked glucose substituted | Isopentadecanoyllipoteichoic acid (n=24), linked, unsubstituted + 24 UDPglucose <=> 24 H+ + Isopentadecanoyllipoteichoic acid (n=24), linked, glucose substituted + 24 UDP | cytosol | - | B757_RS0116860 or B757_RS0106285 | -
TECA2SI16: Isohexadecanoyl-lipoteichoic acid synthesis n=24 linked glucose substituted | Isohexadecanoyllipoteichoic acid (n=24), linked, unsubstituted + 24 UDPglucose <=> 24 H+ + Isohexadecanoyllipoteichoic acid (n=24), linked, glucose substituted + 24 UDP | cytosol | - | B757_RS0106285 or B757_RS0116860 | -
TECA2SI17: Isoheptadecanoyl-lipoteichoic acid synthesis n=24 linked glucose substituted | Isoheptadecanoyllipoteichoic acid (n=24), linked, unsubstituted + 24 UDPglucose <=> 24 H+ + Isoheptadecanoyllipoteichoic acid (n=24), linked, glucose substituted + 24 UDP | cytosol | - | B757_RS0106285 or B757_RS0116860 | -
UAPGR: UDP-N-acetylenolpyruvoylglucosamine reductase | H+ + NADPH + UDP-N-acetyl-3-O-(1-carboxyvinyl)-D-glucosamine => NADP+ + UDP-N-acetylmuramate | cytosol | 1.1.1.158 | B757_RS0111145 | -
UAMAS: UDP-N-acetylmuramoyl-L-alanine synthetase | L-alanine + ATP + UDP-N-acetylmuramate => ADP + H+ + phosphate + UDP-N-acetylmuramoyl-L-alanine | cytosol | 6.3.2.8 | B757_RS0103950 | -
UAMAGS: UDP-N-acetylmuramoyl-L-alanyl-D-glutamate synthetase | ATP + D-Glutamate + UDP-N-acetylmuramoyl-L-alanine => ADP + H+ + phosphate + UDP-N-acetylmuramoyl-L-alanyl-D-glutamate | cytosol | 6.3.2.9 | B757_RS0107790 | -
UAAGDS: UDP-N-acetylmuramoyl-L-alanyl-D-glutamyl-meso-2,6-diaminopimelate synthetase | meso-2,6-Diaminoheptanedioate + ATP + UDP-N-acetylmuramoyl-L-alanyl-D-glutamate => ADP + H+ + phosphate + UDP-N-acetylmuramoyl-L-alanyl-D-gamma-glutamyl-meso-2,6-diaminopimelate | cytosol | 6.3.2.13 | B757_RS0117235 | -
UGMDDS: UDP-N-acetylmuramoyl-L-alanyl-D-glutamyl-meso-2,6-diaminopimeloyl-D-alanyl-D-alanine synthetase | D-Alanyl-D-alanine + ATP + UDP-N-acetylmuramoyl-L-alanyl-D-gamma-glutamyl-meso-2,6-diaminopimelate => ADP + H+ + phosphate + UDP-N-acetylmuramoyl-L-alanyl-D-glutamyl-meso-2,6-diaminopimeloyl-D-alanyl-D-alanine | cytosol | 6.3.2.15 | - | -
PAPPT3: phospho-N-acetylmuramoyl-pentapeptide-transferase (meso-2,6-diaminopimelate) | Undecaprenyl phosphate + UDP-N-acetylmuramoyl-L-alanyl-D-glutamyl-meso-2,6-diaminopimeloyl-D-alanyl-D-alanine => Undecaprenyl-diphospho-N-acetylmuramoyl-L-alanyl-D-glutamyl-meso-2,6-diaminopimeloyl-D-alanyl-D-alanine + UMP | cytosol | 2.7.8.13 | B757_RS0117245 | -
UAGPT3: UDP-N-acetylglucosamine-N-acetylmuramyl-(pentapeptide)pyrophosphoryl-undecaprenol N-acetylglucosamine transferase | UDP-N-acetyl-alpha-D-glucosamine(2-) + Undecaprenyl-diphospho-N-acetylmuramoyl-L-alanyl-D-glutamyl-meso-2,6-diaminopimeloyl-D-alanyl-D-alanine => H+ + Undecaprenyl-diphospho-N-acetylmuramoyl-(N-acetylglucosamine)-L-ala-D-glu-meso-2,6-diaminopimeloyl-D-ala-D-ala + UDP | cytosol | 2.4.1.227 | B757_RS0103945 | -
GLNSP3: glutamine synthetase (uaagmda) | ATP + Ammonium + Undecaprenyl-diphospho-N-acetylmuramoyl-(N-acetylglucosamine)-L-ala-D-glu-meso-2,6-diaminopimeloyl-D-ala-D-ala => ADP + H+ + phosphate + Undecaprenyl-diphospho-N-acetylmuramoyl-(N-acetylglucosamine)-L-alanyl-D-glutaminyl-meso-2,6-diaminopimeloyl-D-alanyl-D-alanine | cytosol | 6.3.1.2 | B757_RS0116765 | -
PEPGLY: Peptidoglycan subunit synthesis | Peptidoglycan polymer (n-1 subunits) + H+ + Undecaprenyl-diphospho-N-acetylmuramoyl-(N-acetylglucosamine)-L-ala-D-glu-meso-2,6-diaminopimeloyl-D-ala-D-ala => Peptidoglycan polymer (n subunits) + CO2 + Undecaprenyl diphosphate | cytosol | - | B757_RS0117260 or B757_RS0101735 | -
UDCPDP: undecaprenyl-diphosphatase | H2O + Undecaprenyl diphosphate => H+ + phosphate + Undecaprenyl phosphate | cytosol | 3.6.1.27 | B757_RS0105605 | -
PAPPT2: phospho-N-acetylmuramoyl-pentapeptide-transferase (gamma-glutamate) | UDP-N-acetylmuramoyl-L-alanyl-gamma-D-glutamyl-L-lysyl-D-alanyl-D-alanine + Undecaprenyl phosphate => Undecaprenyl-diphospho-N-acetylmuramoyl-L-alanyl-gamma-D-glutamyl-L-lysyl-D-alanyl-D-alanine + UMP | cytosol | 2.7.8.13 | B757_RS0117245 | -
UAGPT2: UDP-N-acetylglucosamine-N-acetylmuramyl-(pentapeptide)pyrophosphoryl-undecaprenol N-acetylglucosamine transferase | Undecaprenyl-diphospho-N-acetylmuramoyl-L-alanyl-gamma-D-glutamyl-L-lysyl-D-alanyl-D-alanine + UDP-N-acetyl-alpha-D-glucosamine(2-) => H+ + Undecaprenyl-diphospho-N-acetylmuramoyl-(N-acetylglucosamine)-L-alanyl-gamma-D-glutamyl-L-lysyl-D-alanyl-D-alanine + UDP | cytosol | 2.4.1.227 | B757_RS0103945 | -
GLNSP2: glutamine synthetase (uaaGgla) | ATP + Ammonium + Undecaprenyl-diphospho-N-acetylmuramoyl-(N-acetylglucosamine)-L-alanyl-gamma-D-glutamyl-L-lysyl-D-alanyl-D-alanine => ADP + H+ + phosphate + Undecaprenyl-diphospho-N-acetylmuramoyl-(N-acetylglucosamine)-L-alanyl-D-isoglutaminyl-L-lysyl-D-alanyl-D-alanine | cytosol | 6.3.1.2 | B757_RS0116765 | -
UDCPDPS: Undecaprenyl diphosphate synthase | Farnesyl diphosphate + 8 Isopentenyl diphosphate => 8 Diphosphate + Undecaprenyl diphosphate | cytosol | 2.5.1.31 | B757_RS0111865 | -
URFGTT | 2-Octaprenyl-6-methoxy-1,4-benzoquinone + S-Adenosyl-L-methionine => 2-Octaprenyl-3-methyl-6-methoxy-1,4-benzoquinone + S-Adenosyl-L-homocysteine + H+ | cytosol | 2.1.1.- | 1221261.3.540_13.peg | -

Genes: B757_RS0109100, B757_RS0109095, 1221261.3.708_5_4.peg, B757_RS0116765, B757_RS0117970, B757_RS0117245, B757_RS0117260, B757_RS0101735, 1221261.3.781_3.peg, B757_RS0116860, B757_RS0106285, B757_RS0117235, B757_RS0103945, B757_RS0107790, B757_RS0103950, B757_RS0111145, B757_RS0105605, B757_RS0111865, 1221261.3.540_13.peg